AGORA2 Serratia rubidaea NBRC 103169: Aminosugar metabolism
Organism: Serratia rubidaea NBRC 103169
13 reactions and 13 genes.

- N,N-diacetylchitobiose + H2O <=> 2 N-acetyl-D-glucosamine in the cytosol. Hexosaminidase (EC 3.2.1.52), encoded by SR2_RS21165 or SR2_RS12410.
- N-acetyl-D-glucosamine + ATP => N-acetyl-D-glucosamine 6-phosphate(2-) + ADP + H+ in the cytosol. N-Acetylglucosamine Kinase (EC 2.7.1.59), no gene assigned.
- N-acetyl-D-glucosamine 6-phosphate(2-) + H2O => Acetate + D-Glucosamine 6-phosphate in the cytosol. N-Acetylglucosamine-6-Phosphate Deacetylase (EC 3.5.1.25), encoded by SR2_RS21135.
- D-Glucosamine 6-phosphate + H2O => D-Fructose 6-phosphate + Ammonium in the cytosol. Glucosamine-6-Phosphate Deaminase (EC 3.5.99.6), encoded by SR2_RS21140.
- D-Fructose 6-phosphate + L-glutamine => D-Glucosamine 6-phosphate + L-glutamate in the cytosol. Glutamine-Fructose-6-Phosphate Transaminase (EC 2.6.1.16), encoded by SR2_RS11515.
- ATP + D-Glucosamine => ADP + D-Glucosamine 6-phosphate + H+ in the cytosol. Hexokinase (D-Glucosamine:ATP) (EC 2.7.1.1, 2.7.1.8), no gene assigned.
- N-Acetyl-D-glucosamine 1-phosphate + H+ + UTP => Diphosphate + UDP-N-acetyl-alpha-D-glucosamine(2-) in the cytosol. UDP-N-Acetylglucosamine Diphosphorylase (EC 2.7.7.23), encoded by SR2_RS11520 and SR2_RS11520.
- UDP-N-acetyl-alpha-D-glucosamine(2-) <=> UDP-N-acetyl-D-mannosamine in the cytosol. UDP-N-acetylglucosamine 2-epimerase (EC 5.1.3.14), encoded by SR2_RS10635.
- H2O + 2 NAD+ + UDP-N-acetyl-D-mannosamine => 3 H+ + 2 NADH + UDP-N-acetyl-D-mannosaminouronate in the cytosol. UDP-N-acetyl-D-mannosamine oxidoreductase (EC 1.1.1.336), encoded by SR2_RS10630.
- H2O + UDP-N-acetyl-alpha-D-glucosamine(2-) <=> N-acetyl-D-mannosamine + H+ + UDP in the cytosol. UDP-N-acetyl-D-glucosamine 2-epimerase (Hydrolysis) (EC 3.2.1.183, 5.1.3.14, 5.1.3.7), encoded by SR2_RS10635.
- UDP-N-acetyl-alpha-D-glucosamine(2-) <=> UDP-N-acetyl-D-galactosamine(2-) in the cytosol. UDP-N-Acetylglucosamine 4-Epimerase (EC 5.1.3.7), encoded by SR2_RS10815 or SR2_RS06505 or SR2_RS00495.
- (R)-3-Hydroxytetradecanoyl-[acyl-carrier protein] + UDP-N-acetyl-alpha-D-glucosamine(2-) <=> acyl carrier protein + UDP-3-O-(3-hydroxytetradecanoyl)-N-acetylglucosamine in the cytosol. UDP-N-acetylglucosamine acyltransferase (EC 2.3.1.129), encoded by SR2_RS20090.
- Phosphoenolpyruvate + UDP-N-acetyl-alpha-D-glucosamine(2-) <=> phosphate + UDP-N-acetyl-3-O-(1-carboxyvinyl)-D-glucosamine in the cytosol. UDP-N-acetylglucosamine 1-carboxyvinyltransferase (EC 2.5.1.7), encoded by SR2_RS16885.